Pathway: Sulfur cycle - Exiguobacterium sp. Helios
KEGG pathway exh01320
Organism: Exiguobacterium sp. Helios (Prokaryotes > Bacteria > Bacilli > Exiguobacterium)
Projected from a reference pathway through KEGG orthologs, so not all of it need apply to this organism.
Only part of this genome's gene assignments is listed here.
Class: Pathway map

## Reactions
- Hydrogen sulfide => L-Cysteine. O-Acetyl-L-serine + Hydrogen sulfide <=> L-Cysteine + Acetate (R00897, EC 2.5.1.47). Catalysed by cysteine synthase: cysK (HNY42_01695).

## Modules complete in this genome
- Cysteine biosynthesis, serine => cysteine (M00021)
